Path2Models BMID000000141428: Chlorocyclohexane and chlorobenzene degradation
Organism: Bordetella pertussis (strain Tohama I / ATCC BAA-589 / NCTC 13251)
13 reactions and 8 genes.
The model assigns no subsystems; reactions are grouped by the KEGG pathway of their KEGG reaction, so a group may be only a fragment of its pathway. Arrows are two-way because the pipeline did not curate directions.

reaction | equation | compartment | EC | gene rule | PMID
MNXR60298_i: 4-carboxymethylenebut-2-en-4-olide lactonohydrolase | H2O + trans-dienelactone ⇌ H(+) + maleylacetate | intracellular | 3.1.1.45 | BP1256 or BP2713 or MetaCyc_BP1256_MONOMER | -
MNXR10798_i: 4-Carboxymethylenebut-2-en-4-olide lactonohydrolase | H2O + 4-carboxylatomethylenebut-2-en-4-olide ⇌ H(+) + maleylacetate | intracellular | 3.1.1.45 | BP1256 or BP2713 or MetaCyc_BP1256_MONOMER | -
MNXR9912_i: Chloroacetic acid halidohydrolase | H(+) + glycolate + Cl(-) ⇌ chloroacetate + H2O | intracellular | 3.8.1.10, 3.8.1.2, 3.8.1.3, 3.8.1.9 | BP2017 or MetaCyc_BP0523_MONOMER | -
MNXR60296_i: 4-carboxymethylenebut-2-en-4-olide lactonohydrolase | H2O + 2,5-dichloro-trans-dienelactone ⇌ H(+) + 2,5-dichloro-4-oxohex-2-enedioate(2-) | intracellular | 3.1.1.45 | BP1256 or BP2713 | -
MNXR16163_i: R05511 | H2O + cis-2-chloro-4-carboxylatomethylenebut-2-en-1,4-olide ⇌ H(+) + 2-chloromaleylacetate | intracellular | 3.1.1.45 | BP1256 or BP2713 | -
MNXR41907_i: Protoanemonin lactonohydrolase | H2O + protoanemonin ⇌ H(+) + cis-Acetylacrylate | intracellular | 3.1.1.45 | BP1256 or BP2713 | -
MNXR61046_i: 2,3,5-trichlorodienelactone lactonohydrolase | H2O + 2,3,5-Trichlorodienelactone ⇌ H(+) + 2,3,5-trichloromaleylacetic acid | intracellular | 3.1.1.45 | BP1256 or BP2713 | -
MNXR16933_i: catechol:oxygen 1,2-oxidoreductase | 2 H(+) + 2-chloro-cis,cis-muconate(2-) ⇌ 3-chlorocatechol + dioxygen | intracellular | 1.13.11.1 | - | -
MNXR7517_i: benzene,NADH:oxygene 1,2-oxidoreductase | H(+) + NADH(2-) + benzene + dioxygen ⇌ cis-1,2-dihydrobenzene-1,2-diol + NAD(+) | intracellular | 1.14.12.3 | BP0585 or BP0586 | -
MNXR16113_i: R05446 | H2O + Cl(-) + 5-chlorohydroxyquinol + 2 NAD(+) ⇌ H(+) + 2 NADH(2-) + 2,5-dichloro-p-quinol + dioxygen | intracellular | 1.14.13.- | BP0585 | -
MNXR59846_i: 2,4-dichlorophenoxyacetate alpha-ketoglutarate dioxygenase | CO(2) + H2O + succinate(2-) + 2,4-dichlorophenol + glyoxylate ⇌ 2-oxoglutarate + dioxygen + (2,4-dichlorophenoxy)acetate | intracellular | 1.14.11.- | BP1665 | -
MNXR16148_i: R05493 | dioxygen + 2 (4-chlorophenoxy)acetate ⇌ 2 4-chlorophenol + 2 glyoxylate | intracellular | 1.14.11.- | BP1665 | -
MNXR15616_i: R04258 | 2 H(+) + 3-chloro-cis,cis-muconate(2-) ⇌ 4-chlorocatechol + dioxygen | intracellular | 1.13.11.1 | - | -